di-trans,poly-cis-undecaprenyl phosphate biosynthesis in an organism or community that the file does not name
Subsystem of Leptolyngbya_sp.O-77 (paromita98/RECONSTRUCTION-OF-GENOME-SCALE-METABOLIC-MODEL), a genome-scale metabolic model of an organism or community that the file does not name. It holds 9 reactions and 2 genes.

1. (2E,6E)-farnesyl-diphosphate:isopentenyl-diphosphate cistransferase (adding 8 isopentenyl units), EC 2.5.1.31
   7 Isopentenyldiphosphate + trans,trans,cis-Geranylgeranyl diphosphate => 7 PPi + 7 H+ + Bactoprenyl diphosphate  (cytosol)
   Genes: NZ_AP017367_1_781545_782246

2. Undecaprenyl-diphosphate phosphohydrolase, EC 3.6.1.27
   H2O + Bactoprenyl diphosphate => Phosphate + 2 H+ + Undecaprenylphosphate  (cytosol)
   Genes: NZ_AP017367_1_1816263_1817027

3. trans,trans,cis-geranylgeranyl-diphosphate:isopentenyl-diphosphate, EC 2.5.1.31
   H+ + Isopentenyldiphosphate + trans,trans,cis-Geranylgeranyl diphosphate => PPi + ditrans,dicis-Pentaprenyl diphosphate  (cytosol)
   Genes: NZ_AP017367_1_781545_782246

4. ditrans,dicis-pentaprenyl-diphosphate:isopentenyl-diphosphate, EC 2.5.1.31
   Isopentenyldiphosphate + ditrans,dicis-Pentaprenyl diphosphate => PPi + H+ + ditrans,tricis-Hexaprenyl diphosphate  (cytosol)
   Genes: NZ_AP017367_1_781545_782246

5. ditrans,tricis-hexaprenyl-diphosphate:isopentenyl-diphosphate, EC 2.5.1.31
   Isopentenyldiphosphate + ditrans,tricis-Hexaprenyl diphosphate => PPi + H+ + ditrans,tetracis-Heptaprenyl diphosphate  (cytosol)
   Genes: NZ_AP017367_1_781545_782246

6. ditrans,tetracis-heptaprenyl-diphosphate:isopentenyl-diphosphate, EC 2.5.1.31
   Isopentenyldiphosphate + ditrans,tetracis-Heptaprenyl diphosphate => PPi + H+ + ditrans,pentacis-Octaprenyl diphosphate  (cytosol)
   Genes: NZ_AP017367_1_781545_782246

7. ditrans,pentacis-octaprenyl-diphosphate:isopentenyl-diphosphate, EC 2.5.1.31
   Isopentenyldiphosphate + ditrans,pentacis-Octaprenyl diphosphate => PPi + H+ + ditrans,hexacis-Nonaprenyl diphosphate  (cytosol)
   Genes: NZ_AP017367_1_781545_782246

8. ditrans,hexacis-nonaprenyl-diphosphate:isopentenyl-diphosphate, EC 2.5.1.31
   Isopentenyldiphosphate + ditrans,hexacis-Nonaprenyl diphosphate => PPi + 3 H+ + all trans Decaprenyl diphosphate  (cytosol)
   Genes: NZ_AP017367_1_781545_782246

9. Di-trans-poly-cis-decaprenylcistransferase, EC 2.5.1.31
   Isopentenyldiphosphate + all trans Decaprenyl diphosphate => PPi + H+ + Bactoprenyl diphosphate  (cytosol)
   Genes: NZ_AP017367_1_781545_782246